1382926.3 (emmamglass/PATHGENN): Citrate cycle (TCA cycle)
Organism: Helicobacter pylori oki828
7 reactions and 8 genes.
The model file names no subsystems; reactions are grouped by the subsystem or pathway that their identifiers have in BiGG, VMH, KEGG or MetaCyc, so a group may be only a fragment of its pathway.
The model names genes by KEGG entries, such as hpye:HPOKI154_01030. These are probably homologs, not this organism's own genes.

1. Complex_II, EC 1.3.5.1
   Succinate + Q <=> Fumarate + QH2  (cytosol)
   Genes: hpye:HPOKI154_01030 or hpyh:HPOKI828_01035 or hhr:HPSH417_00965 or hhe:HH_1813

2. Fumarate Hydratase, EC 4.2.1.2
   L-Malate <=> H2O + Fumarate  (cytosol)
   Genes: hpt:HPSAT_06410

3. Citrate Synthase, EC 2.3.3.1, 2.3.3.16, 2.3.3.3
   H2O + Acetyl-CoA + Oxaloacetate => CoA + H+ + Citrate  (cytosol)
   Genes: hpyh:HPOKI828_07910

4. Aconitate Hydratase, EC 4.2.1.3, 4.2.1.4
   Citrate <=> H2O + cis-Aconitate  (cytosol)
   Genes: hpye:HPOKI154_03965

5. Aconitate Hydratase, Cytoplasmic, Putative / Citrate Hydro-Lyase/Aconitase, Putative, EC 4.2.1.3
   cis-Aconitate + H2O <=> Isocitrate  (cytosol)
   Genes: hpye:HPOKI154_03965

6. Isocitrate:Nadp+ Oxidoreductase, EC 1.1.1.42
   NADP + Isocitrate <=> NADPH + H+ + Oxalosuccinate  (cytosol)
   Genes: hpyh:HPOKI828_07905

7. IDH (ambiguous), EC 1.1.1.42, 4.1.1.-
   Oxalosuccinate + H+ => 2-Oxoglutarate + CO2  (cytosol)
   Genes: hpyh:HPOKI828_07905

Genes: hpye:HPOKI154_01030, hpyh:HPOKI828_01035, hhr:HPSH417_00965, hhe:HH_1813, hpye:HPOKI154_03965, hpyh:HPOKI828_07905, hpt:HPSAT_06410, hpyh:HPOKI828_07910